Transport, Inner Membrane in an organism or community that the file does not name (part 1 of 2)
Subsystem of SRR9222354.asm1 (Gibbons-Lab/2021_microbiome_course_data), a genome-scale metabolic model of an organism or community that the file does not name. It holds 181 reactions and 119 genes.
The model file names no subsystems; reactions are grouped by the subsystem or pathway that their identifiers have in BiGG, VMH, KEGG or MetaCyc, so a group may be only a fragment of its pathway.

1. 1,2 diacylglycerol transport via flipping (periplasm to cytoplasm, n-C12:0) (12DGR120tipp)
   1,2-Diacyl-sn-glycerol (didodecanoyl, n-C12:0) [periplasm] → 1,2-Diacyl-sn-glycerol (didodecanoyl, n-C12:0) [cytosol]

2. 1,2 diacylglycerol transport via flipping (periplasm to cytoplasm, n-C14:0) (12DGR140tipp)
   1,2-Diacyl-sn-glycerol (ditetradecanoyl, n-C14:0) [periplasm] → 1,2-Diacyl-sn-glycerol (ditetradecanoyl, n-C14:0) [cytosol]

3. 1,2 diacylglycerol transport via flipping (periplasm to cytoplasm, n-C14:1) (12DGR141tipp)
   1,2-Diacyl-sn-glycerol (ditetradec-7-enoyl, n-C14:1) [periplasm] → 1,2-Diacyl-sn-glycerol (ditetradec-7-enoyl, n-C14:1) [cytosol]

4. 1,2 diacylglycerol transport via flipping (periplasm to cytoplasm, n-C16:0) (12DGR160tipp)
   1,2-Diacyl-sn-glycerol (dihexadecanoyl, n-C16:0) [periplasm] → 1,2-Diacyl-sn-glycerol (dihexadecanoyl, n-C16:0) [cytosol]

5. 1,2 diacylglycerol transport via flipping (periplasm to cytoplasm, n-C16:1) (12DGR161tipp)
   1,2-Diacyl-sn-glycerol (dihexadec-9-enoyl, n-C16:1) [periplasm] → 1,2-Diacyl-sn-glycerol (dihexadec-9-enoyl, n-C16:1) [cytosol]

6. 1,2 diacylglycerol transport via flipping (periplasm to cytoplasm, n-C18:0) (12DGR180tipp)
   1,2-Diacyl-sn-glycerol (dioctadecanoyl, n-C18:0) [periplasm] → 1,2-Diacyl-sn-glycerol (dioctadecanoyl, n-C18:0) [cytosol]

7. 1,2 diacylglycerol transport via flipping (periplasm to cytoplasm, n-C18:1) (12DGR181tipp)
   1,2-Diacyl-sn-glycerol (dioctadec-11-enoyl, n-C18:1) [periplasm] → 1,2-Diacyl-sn-glycerol (dioctadec-11-enoyl, n-C18:1) [cytosol]

8. 2 5 diketo D gluconate transport via proton symport  reversible  periplasm (25DKGLCNt2rpp)
   2,5-diketo-D-gluconate [periplasm] + H+ [periplasm] → 2,5-diketo-D-gluconate [cytosol] + H+ [cytosol]

9. 2-Acyl-sn-glycero-3-phosphatidate (n-C14:1) transporter via facilitated diffusion (periplasm) (2AGPA141tipp)
   2-tetradec-7-enoyl-sn-glycerol 3-phosphate [periplasm] → 2-tetradec-7-enoyl-sn-glycerol 3-phosphate [cytosol]

10. 2-Acyl-sn-glycero-3-phosphatidate (n-C16:1) transporter via facilitated diffusion (periplasm) (2AGPA161tipp)
   2-hexadec-9-enoyl-sn-glycerol 3-phosphate [periplasm] → 2-hexadec-9-enoyl-sn-glycerol 3-phosphate [cytosol]

11. 2-Acyl-sn-glycero-3-phosphoethanolamine (n-C14:1) transporter via facilitated diffusion (periplasm) (2AGPE141tipp)
   2-Acyl-sn-glycero-3-phosphoethanolamine (n-C14:1) [periplasm] → 2-Acyl-sn-glycero-3-phosphoethanolamine (n-C14:1) [cytosol]

12. 2-Acyl-sn-glycero-3-phosphoethanolamine (n-C16:1) transporter via facilitated diffusion (periplasm) (2AGPE161tipp)
   2-Acyl-sn-glycero-3-phosphoethanolamine (n-C16:1) [periplasm] → 2-Acyl-sn-glycero-3-phosphoethanolamine (n-C16:1) [cytosol]

13. P-aminobenzoyl glutamate:H+ symporter (4ABZGLUtr)
   4-aminobenzoyl-glutamate [periplasm] + H+ [periplasm] → 4-aminobenzoyl-glutamate [cytosol] + H+ [cytosol]
   Genes: k79_7_19

14. N-Acetyl-D-glucosamine transport via PEP:Pyr PTS  (periplasm) (ACGAptspp)
   N-Acetyl-D-glucosamine [periplasm] + Phosphoenolpyruvate [cytosol] → N-Acetyl-D-glucosamine 6-phosphate [cytosol] + Pyruvate [cytosol]
   Genes: k79_93_199 or (k79_91_73 and k79_93_199) or (k79_91_75 and k79_91_76) or (k79_91_73 and k79_91_75 and k79_91_76)

15. Acetate transport in via proton symport (ACt5pp)
   Acetate [periplasm] + 2 H+ [periplasm] → Acetate [cytosol] + 2 H+ [cytosol]
   Genes: k79_110_57

16. Adenine transport via proton symport (reversible) (periplasm) (ADEt2rpp)
   Adenine [periplasm] + H+ [periplasm] → Adenine [cytosol] + H+ [cytosol]
   Genes: k79_112_7 or k79_39_8

17. Adenosine transport in via proton symport (periplasm) (ADNt2pp)
   Adenosine [periplasm] + H+ [periplasm] → Adenosine [cytosol] + H+ [cytosol]
   Genes: k79_93_162

18. AEP transport via ABC system periplasm (AEPabcpp)
   2-Aminoethylphosphonate [periplasm] + ATP [cytosol] + H2O [cytosol] → 2-Aminoethylphosphonate [cytosol] + ADP [cytosol] + H+ [cytosol] + Phosphate [cytosol]
   Genes: k79_93_157 or (k79_46_52 and k79_46_54)

19. Quorum signal AI-2 exporter (AI2tpp)
   (2R,4S)-2-methyl-2,3,3,4-tetrahydroxytetrahydrofuran [cytosol] → (2R,4S)-2-methyl-2,3,3,4-tetrahydroxytetrahydrofuran [periplasm]
   Genes: k79_19_25

20. D-alanyl-D-alanine (DalaDala) transport via ABC system (periplasm) (ALAALAabcpp)
   D-Alanyl-D-alanine [periplasm] + ATP [cytosol] + H2O [cytosol] → ADP [cytosol] + D-Alanyl-D-alanine [cytosol] + H+ [cytosol] + Phosphate [cytosol]
   Genes: (k79_46_21 and k79_91_20) or (k79_46_21 and k79_91_18 and k79_91_20) or (k79_91_18 and k79_91_19 and k79_91_20 and k79_91_21) or (k79_116_59 and k79_91_18 and k79_91_19 and k79_91_20 and k79_91_21) or (k79_46_21 and k79_91_18 and k79_91_19 and k79_91_20 and k79_91_21) or (k79_91_18 and k79_91_19 and k79_91_20 and k79_91_21 and k79_91_22)

21. L-alanine transport via ABC system (periplasm) (ALAabcpp)
   L-Alanine [periplasm] + ATP [cytosol] + H2O [cytosol] → ADP [cytosol] + L-Alanine [cytosol] + H+ [cytosol] + Phosphate [cytosol]
   Genes: k79_16_48 or k79_32_52 or k79_83_56

22. L-alanine transport in via sodium symport (periplasm) (ALAt4pp)
   L-Alanine [periplasm] + Sodium [periplasm] → L-Alanine [cytosol] + Sodium [cytosol]
   Genes: k79_76_37

23. D-allose transport via ABC system (periplasm) (ALLabcpp)
   D-Allose [periplasm] + ATP [cytosol] + H2O [cytosol] → ADP [cytosol] + D-Allose [cytosol] + H+ [cytosol] + Phosphate [cytosol]
   Genes: k79_30_28

24. Arbutin transport via PEP:Pyr PTS (periplasm) (ARBTptspp)
   Arbutin [periplasm] + Phosphoenolpyruvate [cytosol] → Arbutin 6-phosphate [cytosol] + Pyruvate [cytosol]
   Genes: (k79_32_72 and k79_91_73) or (k79_41_104 and k79_91_73)

25. L-arginine transport via ABC system (periplasm) (ARGabcpp), EC 3.6.3.21
   L-Arginine [periplasm] + ATP [cytosol] + H2O [cytosol] → ADP [cytosol] + L-Arginine [cytosol] + H+ [cytosol] + Phosphate [cytosol]
   Genes: k79_100_47 or k79_17_28 or k79_90_10 or (k79_100_47 and k79_32_78) or (k79_100_47 and k79_68_9) or (k79_100_48 and k79_90_10) or (k79_26_5 and k79_90_10) or (k79_26_6 and k79_68_9) or (k79_26_6 and k79_90_11)

26. L-aspartate transport via ABC system (periplasm) (ASPabcpp), EC 3.6.3.21
   L-Aspartate [periplasm] + ATP [cytosol] + H2O [cytosol] → ADP [cytosol] + L-Aspartate [cytosol] + H+ [cytosol] + Phosphate [cytosol]
   Genes: (k79_100_49 and k79_26_5) or (k79_100_49 and k79_83_44) or (k79_100_49 and k79_90_11) or (k79_26_5 and k79_26_6) or (k79_26_6 and k79_90_11)

27. L-aspartate uptake via facillitated diffusion (ASPtpp)
   L-Aspartate [periplasm] ⇌ L-Aspartate [cytosol]
   Genes: k79_83_54

28. Succinate:aspartate antiporter (periplasm) (SUCASPtpp)
   L-Aspartate [periplasm] + Succinate [cytosol] ⇌ L-Aspartate [cytosol] + Succinate [periplasm]
   Genes: k79_3_44

29. Succinate transport via diffusion in (periplasm) (SUCCt1pp)
   Succinate [periplasm] ⇌ Succinate [cytosol]
   Genes: k79_83_54

30. Succinate:fumarate antiporter (periplasm) (SUCFUMtpp)
   Fumarate [periplasm] + Succinate [cytosol] ⇌ Fumarate [cytosol] + Succinate [periplasm]
   Genes: k79_3_44

31. Fumarate transport via diffusion in (periplasm) (FUMt1pp)
   Fumarate [periplasm] ⇌ Fumarate [cytosol]
   Genes: k79_83_54

32. Succinate transport via proton symport (2 H) (periplasm) (SUCCt2_2pp)
   2 H+ [periplasm] + Succinate [periplasm] → 2 H+ [cytosol] + Succinate [cytosol]
   Genes: k79_110_57

33. Succinate:malate antiporter (periplasm) (SUCMALtpp)
   L-Malate [periplasm] + Succinate [cytosol] ⇌ L-Malate [cytosol] + Succinate [periplasm]
   Genes: k79_3_44

34. Aspartate transport via proton symport (2 H) (periplasm) (ASPt2_2pp)
   L-Aspartate [periplasm] + 2 H+ [periplasm] → L-Aspartate [cytosol] + 2 H+ [cytosol]
   Genes: k79_110_57

35. Bicarbonate transport via ABC system (periplasm) (BCT1_syn)
   ATP [cytosol] + H2O [cytosol] + Bicarbonate [periplasm] → ADP [cytosol] + H+ [cytosol] + Bicarbonate [cytosol] + Phosphate [cytosol]
   Genes: k79_16_48 and k79_39_58

36. Benzoate transport in via proton symport  2H (BZt2_pp)
   Benzoate [periplasm] + 2 H+ [periplasm] → Benzoate [cytosol] + 2 H+ [cytosol]
   Genes: k79_110_57

37. Calcium transport via ABC system (periplasm) (CA2abcpp), EC 3.6.3.8
   ATP [cytosol] + Calcium [periplasm] + H2O [cytosol] → ADP [cytosol] + Calcium [cytosol] + H+ [cytosol] + Phosphate [cytosol]
   Genes: k79_32_113

38. Cellobiose transport via PEPPyr PTS (CELBpts)
   Cellobiose [extracellular space] + Phosphoenolpyruvate [cytosol] → 6-Phospho-beta-D-glucosyl-(1,4)-D-glucose [cytosol] + Pyruvate [cytosol]
   Genes: k79_91_73 or (k79_41_104 and k79_91_73) or (k79_86_2 and k79_91_73) or (k79_91_73 and k79_91_74) or (k79_86_2 and k79_91_73 and k79_91_74)

39. L-Cysteinylglycine (Cys-Gly) transport via ABC system (periplasm) (CGLYabcpp)
   ATP [cytosol] + Cys Gly [periplasm] + H2O [cytosol] → ADP [cytosol] + Cys Gly [cytosol] + H+ [cytosol] + Phosphate [cytosol]
   Genes: (k79_91_18 and k79_91_19 and k79_91_20 and k79_91_21) or (k79_116_59 and k79_91_18 and k79_91_19 and k79_91_20 and k79_91_21) or (k79_46_21 and k79_91_18 and k79_91_19 and k79_91_20 and k79_91_21) or (k79_91_18 and k79_91_19 and k79_91_20 and k79_91_21 and k79_91_22)

40. Choline transport via ABC system (periplasm) (CHLabcpp)
   ATP [cytosol] + Choline [periplasm] + H2O [cytosol] → ADP [cytosol] + Choline [cytosol] + H+ [cytosol] + Phosphate [cytosol]
   Genes: k79_19_38 or k79_32_78 or k79_46_5 or k79_46_54 or k79_93_157

41. Chitobiose transport via PEP:Pyr PTS (periplasm) (CHTBSptspp)
   N,N'-diacetylchitobiose [periplasm] + Phosphoenolpyruvate [cytosol] → Diacetylchitobiose-6-phosphate [cytosol] + Pyruvate [cytosol]
   Genes: k79_91_73

42. Chloramphenicol transport via diffusion  periplasm to cytosol (CMt2ppi)
   Chloramphenicol [periplasm] → Chloramphenicol [cytosol]

43. CO2 transporter via diffusion (periplasm) (CO2tpp)
   CO2 [periplasm] ⇌ CO2 [cytosol]
   Genes: none (spontaneous)

44. Creatine transport via proton symport  reversible  periplasm (CREATtpp)
   Creatine cytosol [periplasm] + H+ [periplasm] → Creatine cytosol [cytosol] + H+ [cytosol]

45. L-carnitine transport via ABC system (periplasm) (CRNabcpp)
   ATP [cytosol] + L-Carnitine [periplasm] + H2O [cytosol] → ADP [cytosol] + L-Carnitine [cytosol] + H+ [cytosol] + Phosphate [cytosol]
   Genes: k79_19_38 or k79_32_52 or k79_46_54 or k79_83_43

46. Copper transport via ABC system (periplasm) (CUabcpp), EC 3.6.3.4
   ATP [cytosol] + Copper [periplasm] + H2O [cytosol] → ADP [cytosol] + Copper [cytosol] + H+ [cytosol] + Phosphate [cytosol]
   Genes: k79_84_3 or (k79_32_74 and k79_32_75 and k79_32_76)

47. Co transport via diffusion (periplasm to cytosol) (Cotpp)
   Carbon monoxide [periplasm] ⇌ Carbon monoxide [cytosol]
   Genes: none (spontaneous)

48. Deoxyadenosine transport in via proton symport (periplasm) (DADNt2pp)
   Deoxyadenosine [periplasm] + H+ [periplasm] → Deoxyadenosine [cytosol] + H+ [cytosol]
   Genes: k79_93_162

49. D-alanine transport in via proton symport (periplasm) (DALAt2pp)
   D-Alanine [periplasm] + H+ [periplasm] → D-Alanine [cytosol] + H+ [cytosol]

50. Deoxycytidine transport in via proton symport (periplasm) (DCYTt2pp)
   Deoxycytidine [periplasm] + H+ [periplasm] → Deoxycytidine [cytosol] + H+ [cytosol]
   Genes: k79_93_162

51. 2-dehydro-3-deoxy-D-gluconate transport via proton symport, reversible (periplasm) (DDGLCNt2rpp)
   2-Dehydro-3-deoxy-D-gluconate [periplasm] + H+ [periplasm] → 2-Dehydro-3-deoxy-D-gluconate [cytosol] + H+ [cytosol]
   Genes: k79_100_54

52. Deoxyuridine transport in via proton symport (periplasm) (DURIt2pp)
   Deoxyuridine [periplasm] + H+ [periplasm] → Deoxyuridine [cytosol] + H+ [cytosol]
   Genes: k79_93_162

53. 1-deoxy-d-xyluose transport (DXYLUDtpp)
   1-deoxy-D-xylulose [periplasm] + H+ [periplasm] → 1-deoxy-D-xylulose [cytosol] + H+ [cytosol]

54. Ethanolamine transport in via proton symport (ETHAt2pp)
   Ethanolamine [periplasm] + H+ [periplasm] → Ethanolamine [cytosol] + H+ [cytosol]
   Genes: k79_117_100

55. FAD transporter, periplasm (FADt)
   FAD [cytosol] → FAD [periplasm]
   Genes: k79_16_17

56. Iron (III) transport via ABC system (GTP) (periplasm) (FE3Gabcpp)
   Iron (Fe3+) [periplasm] + GTP [cytosol] + H2O [cytosol] → Iron (Fe3+) [cytosol] + GDP [cytosol] + H+ [cytosol] + Phosphate [cytosol]
   Genes: k79_55_1

57. Enterochelin transport2 via ABC system periplasm (FEENTER2tpp)
   ATP [cytosol] + Enterochelin [cytosol] + H2O [cytosol] → ADP [cytosol] + Enterochelin [periplasm] + H+ [cytosol] + Phosphate [cytosol]
   Genes: k79_105_11 or k79_117_124

58. FMN transporter, periplasm (FMNt)
   FMN C17H19N4O9P [cytosol] → FMN C17H19N4O9P [periplasm]
   Genes: k79_16_17

59. Fructose transport via PEP:Pyr PTS (f6p generating) (periplasm) (FRUpts2pp)
   D-Fructose [periplasm] + Phosphoenolpyruvate [cytosol] → D-Fructose 6-phosphate [cytosol] + Pyruvate [cytosol]
   Genes: (k79_76_78 and k79_76_79 and k79_76_80) or (k79_76_78 and k79_76_79 and k79_76_80 and k79_91_73)

60. D-fructose transport via PEP:Pyr PTS (periplasm) (FRUptspp)
   D-Fructose [periplasm] + Phosphoenolpyruvate [cytosol] → D-Fructose 1-phosphate [cytosol] + Pyruvate [cytosol]
   Genes: k79_120_30 or (k79_120_30 and k79_91_73)

61. Fumarate transport via proton symport (2 H) (periplasm) (FUMt2_2pp)
   Fumarate [periplasm] + 2 H+ [periplasm] → Fumarate [cytosol] + 2 H+ [cytosol]
   Genes: k79_110_57

62. Fumarate transport via proton symport (3 H) (periplasm) (FUMt2_3pp)
   Fumarate [periplasm] + 3 H+ [periplasm] → Fumarate [cytosol] + 3 H+ [cytosol]
   Genes: k79_3_44

63. Sn-glycerol-3-phosphocholine transport via ABC system (periplasm) (G3PCabcpp)
   ATP [cytosol] + Sn-Glycero-3-phosphocholine [periplasm] + H2O [cytosol] → ADP [cytosol] + Sn-Glycero-3-phosphocholine [cytosol] + H+ [cytosol] + Phosphate [cytosol]
   Genes: (k79_26_3 and k79_7_12 and k79_7_13 and k79_7_14) or (k79_26_3 and k79_7_13 and k79_7_14 and k79_98_26)

64. Sn-glycerol-3-phosphoethanolamine transport via ABC system (periplasm) (G3PEabcpp)
   ATP [cytosol] + Sn-Glycero-3-phosphoethanolamine [periplasm] + H2O [cytosol] → ADP [cytosol] + Sn-Glycero-3-phosphoethanolamine [cytosol] + H+ [cytosol] + Phosphate [cytosol]
   Genes: (k79_26_3 and k79_7_12 and k79_7_13 and k79_7_14) or (k79_26_3 and k79_7_13 and k79_7_14 and k79_98_26)

65. Sn-glycerol-3-phosphoglycerol transport via ABC system (periplasm) (G3PGabcpp)
   ATP [cytosol] + Glycerophosphoglycerol [periplasm] + H2O [cytosol] → ADP [cytosol] + Glycerophosphoglycerol [cytosol] + H+ [cytosol] + Phosphate [cytosol]
   Genes: (k79_26_3 and k79_7_12 and k79_7_13 and k79_7_14) or (k79_26_3 and k79_7_13 and k79_7_14 and k79_98_26)

66. Sn-glycerol-3-phosphoethanolamine transport via ABC system (periplasm) (G3PIabcpp)
   ATP [cytosol] + Sn-Glycero-3-phospho-1-inositol [periplasm] + H2O [cytosol] → ADP [cytosol] + Sn-Glycero-3-phospho-1-inositol [cytosol] + H+ [cytosol] + Phosphate [cytosol]
   Genes: (k79_26_3 and k79_7_12 and k79_7_13 and k79_7_14) or (k79_26_3 and k79_7_13 and k79_7_14 and k79_98_26)

67. Sn-glycerol-3-phosphoserine transport via ABC system (periplasm) (G3PSabcpp)
   ATP [cytosol] + Glycerophosphoserine [periplasm] + H2O [cytosol] → ADP [cytosol] + Glycerophosphoserine [cytosol] + H+ [cytosol] + Phosphate [cytosol]
   Genes: (k79_26_3 and k79_7_12 and k79_7_13 and k79_7_14) or (k79_26_3 and k79_7_13 and k79_7_14 and k79_98_26)

68. D-galactose transport via ABC system (periplasm) (GALabcpp), EC 3.6.3.17
   ATP [cytosol] + D-Galactose [periplasm] + H2O [cytosol] → ADP [cytosol] + D-Galactose [cytosol] + H+ [cytosol] + Phosphate [cytosol]
   Genes: k79_30_28 or k79_32_77

69. D-glucuronate transport via proton symport, reversible (periplasm) (GLCURt2rpp)
   D-Glucuronate [periplasm] + H+ [periplasm] → D-Glucuronate [cytosol] + H+ [cytosol]
   Genes: k79_100_54

70. D-glucose transport via ABC system (periplasm) (GLCabcpp), EC 3.6.3.17
   ATP [cytosol] + D-Glucose [periplasm] + H2O [cytosol] → ADP [cytosol] + D-Glucose [cytosol] + H+ [cytosol] + Phosphate [cytosol]
   Genes: k79_30_28 or (k79_26_3 and k79_32_6 and k79_98_26)

71. D-glucose transport via PEP:Pyr PTS (periplasm) (GLCptspp)
   D-Glucose [periplasm] + Phosphoenolpyruvate [cytosol] → D-Glucose 6-phosphate [cytosol] + Pyruvate [cytosol]
   Genes: k79_91_75 or (k79_91_73 and k79_91_75) or (k79_91_75 and k79_91_76) or (k79_117_73 and k79_91_73 and k79_91_75) or (k79_76_78 and k79_76_79 and k79_76_80) or (k79_91_73 and k79_91_75 and k79_91_76) or (k79_76_78 and k79_76_79 and k79_76_80 and k79_91_73)

72. L-glutamine transport via ABC system (periplasm) (GLNabcpp), EC 3.6.3.21
   ATP [cytosol] + L-Glutamine [periplasm] + H2O [cytosol] → ADP [cytosol] + L-Glutamine [cytosol] + H+ [cytosol] + Phosphate [cytosol]
   Genes: (k79_26_6 and k79_68_9) or (k79_68_10 and k79_68_9) or (k79_68_10 and k79_68_9 and k79_90_12)

73. L-glutamate transport via ABC system (periplasm) (GLUabcpp), EC 3.6.3.21
   ATP [cytosol] + L-Glutamate [periplasm] + H2O [cytosol] → ADP [cytosol] + L-Glutamate [cytosol] + H+ [cytosol] + Phosphate [cytosol]
   Genes: (k79_100_49 and k79_26_5) or (k79_100_49 and k79_83_44) or (k79_100_49 and k79_90_11) or (k79_26_5 and k79_26_6) or (k79_26_6 and k79_90_11)

74. Na+/glutamate symport (periplasm) (GLUt4pp)
   L-Glutamate [periplasm] + Sodium [periplasm] → L-Glutamate [cytosol] + Sodium [cytosol]
   Genes: k79_112_23

75. Sn-Glycerol 3-phosphate transport via ABC system (periplasm) (GLYC3Pabcpp), EC 3.6.3.20
   ATP [cytosol] + Glycerol 3-phosphate [periplasm] + H2O [cytosol] → ADP [cytosol] + Glycerol 3-phosphate [cytosol] + H+ [cytosol] + Phosphate [cytosol]
   Genes: (k79_26_3 and k79_7_12 and k79_7_13 and k79_7_14) or (k79_26_3 and k79_7_13 and k79_7_14 and k79_98_26)

76. Glycerol transport via channel (periplasm) (GLYCtpp)
   Glycerol [cytosol] ⇌ Glycerol [periplasm]
   Genes: none (spontaneous)

77. Glycine transport in via sodium symport (periplasm) (GLYt4pp)
   Glycine [periplasm] + Sodium [periplasm] → Glycine [cytosol] + Sodium [cytosol]
   Genes: k79_76_37

78. Guanine transport in via proton symport (periplasm) (GUAt2pp)
   Guanine [periplasm] + H+ [periplasm] → Guanine [cytosol] + H+ [cytosol]
   Genes: k79_112_7 or k79_39_8

79. Guanine transport via diffusion (periplasm) (GUAtpp)
   Guanine [periplasm] ⇌ Guanine [cytosol]
   Genes: k79_112_7 or k79_39_8

80. H2O transport via diffusion (periplasm) (H2Otpp)
   H2O [periplasm] ⇌ H2O [cytosol]
   Genes: none (spontaneous)

81. Hydrogen transport diffusion (periplasm) (H2tpp)
   Hydrogen [periplasm] ⇌ Hydrogen [cytosol]
   Genes: (k79_113_102 and k79_113_103 and k79_113_111) (can also be spontaneous)

82. L-histidine transport via ABC system (periplasm) (HISabcpp), EC 3.6.3.21
   ATP [cytosol] + H2O [cytosol] + L-Histidine [periplasm] → ADP [cytosol] + H+ [cytosol] + L-Histidine [cytosol] + Phosphate [cytosol]
   Genes: k79_17_28 or k79_83_56 or k79_90_10 or (k79_100_48 and k79_90_10) or (k79_26_6 and k79_90_11)

83. Hypoxanthine transport in via proton symport (periplasm) (HXANt2pp)
   H+ [periplasm] + Hypoxanthine [periplasm] → H+ [cytosol] + Hypoxanthine [cytosol]
   Genes: k79_39_8

84. Hypoxanthine transport (periplasm) (HYXNtpp)
   Hypoxanthine [periplasm] ⇌ Hypoxanthine [cytosol]
   Genes: k79_39_8

85. L-lysine transport via ABC system (periplasm) (LYSabcpp), EC 3.6.3.21
   ATP [cytosol] + H2O [cytosol] + L-Lysine [periplasm] → ADP [cytosol] + H+ [cytosol] + L-Lysine [cytosol] + Phosphate [cytosol]
   Genes: k79_17_28 or k79_90_10 or (k79_100_48 and k79_90_10) or (k79_26_5 and k79_90_10) or (k79_26_6 and k79_68_9) or (k79_100_48 and k79_68_10 and k79_68_9) or (k79_100_50 and k79_68_9 and k79_90_10)

86. Maltohexaose transport via ABC system (periplasm) (MALTHXabcpp)
   ATP [cytosol] + H2O [cytosol] + Maltohexaose [periplasm] → ADP [cytosol] + H+ [cytosol] + Maltohexaose [cytosol] + Phosphate [cytosol]
   Genes: (k79_19_42 and k79_26_3 and k79_81_2) or (k79_26_3 and k79_81_2 and k79_81_3)

87. Maltose transport via ABC system (periplasm) (MALTabcpp), EC 3.6.3.19
   ATP [cytosol] + H2O [cytosol] + Maltose [periplasm] → ADP [cytosol] + H+ [cytosol] + Maltose [cytosol] + Phosphate [cytosol]
   Genes: (k79_19_42 and k79_26_3 and k79_81_2) or (k79_26_3 and k79_81_2 and k79_81_3)

88. Maltose transport via PEP:Pyr PTS (periplasm) (MALTptspp)
   Maltose [periplasm] + Phosphoenolpyruvate [cytosol] → Maltose 6'-phosphate [cytosol] + Pyruvate [cytosol]
   Genes: k79_91_75 or (k79_91_73 and k79_91_75) or (k79_117_73 and k79_91_73 and k79_91_75)

89. Malate transport via proton symport (2 H) (periplasm) (MALt2_2pp)
   2 H+ [periplasm] + L-Malate [periplasm] → 2 H+ [cytosol] + L-Malate [cytosol]
   Genes: k79_110_57

90. 2-O-alpha-mannosyl-D-glycerate transport via PEP:Pyr PTS (periplasm) (MANGLYCptspp)
   2(alpha-D-Mannosyl)-D-glycerate [periplasm] + Phosphoenolpyruvate [cytosol] → 2(alpha-D-Mannosyl-6-phosphate)-D-glycerate [cytosol] + Pyruvate [cytosol]
   Genes: k79_120_30 and k79_91_73

91. D-mannose transport via PEP:Pyr PTS (periplasm) (MANptspp)
   D-Mannose [periplasm] + Phosphoenolpyruvate [cytosol] → D-Mannose 6-phosphate [cytosol] + Pyruvate [cytosol]
   Genes: (k79_76_78 and k79_76_79 and k79_76_80) or (k79_76_78 and k79_76_79 and k79_76_80 and k79_91_73)

92. Cytosine transport in via proton symport  periplasm (MCSNtpp)
   5-Methylcytosine [periplasm] + H+ [periplasm] → 5-Methylcytosine [cytosol] + H+ [cytosol]

93. Melibiose transport in via symport (periplasm) (MELIBt2pp)
   H+ [periplasm] + Melibiose [periplasm] → H+ [cytosol] + Melibiose [cytosol]
   Genes: k79_67_56 or k79_98_30

94. Methanol reversible transport via diffusion (periplasm) (MEOHtrpp)
   Methanol [periplasm] ⇌ Methanol [cytosol]
   Genes: none (spontaneous)

95. D-methionine transport via ABC system (periplasm) (METDabcpp)
   ATP [cytosol] + H2O [cytosol] + D-Methionine [periplasm] → ADP [cytosol] + H+ [cytosol] + D-Methionine [cytosol] + Phosphate [cytosol]
   Genes: (k79_17_28 and k79_17_29) or (k79_17_28 and k79_17_29 and k79_17_30) or (k79_17_29 and k79_17_30 and k79_83_43) or (k79_83_43 and k79_83_44 and k79_83_45)